Lysine biosynthesis in Actinotignum urinale
Subsystem of 190146.13 (emmamglass/ProbioticsAndWomensHealth), a genome-scale metabolic model of Actinotignum urinale. It holds 11 reactions and 14 genes.
The model file names no subsystems; reactions are grouped by the subsystem or pathway that their identifiers have in BiGG, VMH, KEGG or MetaCyc, so a group may be only a fragment of its pathway.
Identifiers like ssq:SSUD9_1778 are KEGG genes, often of other species, which seem to stand in for this genome's matching genes.

1. N-Succinyl-LL-2,6-diaminoheptanedioate amidohydrolase (rxn01973_c), EC 3.5.1.18
   N-Succinyl-L-2,6-diaminopimelate + H2O <=> Succinate + LL-2,6-Diaminopimelate  (cytosol)
   Genes: ssq:SSUD9_1778

2. LL-2,6-Diaminoheptanedioate 2-epimerase (rxn01974_c), EC 5.1.1.7
   LL-2,6-Diaminopimelate <=> meso-2,6-Diaminopimelate  (cytosol)

3. Udp-N-Acetylmuramoyl-L-Alanyl-D-Glutamate:(L)-Meso-2,6-Diaminoheptanedioate Gamma-Ligase (Adp-Forming) (rxn02011_c), EC 6.3.2.13
   meso-2,6-Diaminopimelate + UDP-N-acetylmuramoyl-L-alanyl-D-glutamate + ATP => UDP-N-acetylmuramoyl-L-alanyl-D-gamma-glutamyl-meso-2-6-diaminopimelate + ADP + Phosphate + H+  (cytosol)
   Genes: smur:BWP33_05770 or asg:FB03_00895

4. UDP-N-acetylmuramoyl-L-alanyl-D-glutamyl-meso-2,6-diaminopimeloyl-D-alanyl-D-alanine synthetase (rxn13914_c), EC 6.3.2.10, 6.3.2.15
   Ala-Ala + ATP + UDP-N-acetylmuramoyl-L-alanyl-D-gamma-glutamyl-meso-2-6-diaminopimelate <=> UDP-N-acetylmuramoyl-L-alanyl-D-glutamyl-6-carboxy-L-lysyl-D-alanyl- D-alanine + ADP + Phosphate + H+  (cytosol)
   Genes: slac:SKTS_14590 or hmo:HM1_1592 or asg:FB03_00900

5. meso-2,6-diaminoheptanedioate:NADP+ oxidoreductase (deaminating) (rxn01991_c), EC 1.4.1.16
   H2O + NADP + meso-2,6-Diaminopimelate <=> L-2-Amino-6-oxopimelate + NADPH + NH3 + H+  (cytosol)
   Genes: aos:AXE84_06435

6. DAP-decarboxylase (rxn27788_c), EC 4.1.1.20
   H+ + meso-2,6-Diaminopimelate => L-Lysine + CO2  (cytosol)
   Genes: asg:FB03_08380 or caer:CSV91_01285

7. 2-Aminoadipic Aminotransferase (rxn17384_c), EC 2.6.1.39
   L-2-Aminoadipate + 2-Oxoglutarate <=> 2-Oxoadipate + L-Glutamate  (cytosol)
   Genes: asg:FB03_06550 or pft:JBW_04222 or ctm:Cabther_A1999

8. N-Succinyl-L-2,6-Diaminoheptanedioate:2-Oxoglutarate Amino-Transferase (rxn03087_c), EC 2.6.1.17
   2-Oxoglutarate + N-Succinyl-L-2,6-diaminopimelate <=> N-Succinyl-L-2-amino-6-oxopimelate + L-Glutamate  (cytosol)
   Genes: cgt:cgR_1460

9. Succinyl-Coa:2,3,4,5-Tetrahydropyridine-2,6-Dicarboxylate N-Succinyltransferase (rxn03031_c), EC 2.3.1.117
   H2O + Succinyl-CoA + tetrahydrodipicolinate <=> N-Succinyl-L-2-amino-6-oxopimelate + CoA  (cytosol)

10. (S)-2,3,4,5-tetrahydropyridine-2,6-dicarboxylate:NAD(P)+ oxidoreductase (rxn27816_c), EC 1.3.1.26
   tetrahydrodipicolinate + NAD <=> Dihydrodipicolinate + NADH + H+  (cytosol)
   Genes: tbw:NCTC13354_00328

11. (S)-2,3,4,5-tetrahydropyridine-2,6-dicarboxylate:NAD(P)+ oxidoreductase (rxn27815_c), EC 1.3.1.26
   NADP + tetrahydrodipicolinate <=> NADPH + H+ + Dihydrodipicolinate  (cytosol)
   Genes: tbw:NCTC13354_00328